Generated from BioCyc Pathway/Genome Database (djinnome/ecol316435-wgscyc): Phenylalanine metabolism
Organism: an organism or community that the file does not name
3 reactions.
The model file names no subsystems; reactions are grouped by the subsystem or pathway that their identifiers have in BiGG, VMH, KEGG or MetaCyc, so a group may be only a fragment of its pathway.

- 2,3-dehydroadipyl-CoA: C27H37N7O19P3S + H2O: H2O => 3-hydroxyadipyl-CoA: C27H39N7O20P3S in the CCO-CYTOSOL. (3S)-3-hydroxyacyl-CoA hydro-lyase, no gene assigned.
- 2-oxo-3-phenylpropanoate: C9H7O3 + L-glutamate: C5H8NO4 => L-phenylalanine: C9H11NO2 + 2-oxoglutarate: C5H4O5 in the CCO-CYTOSOL. L-Phenylalanine:2-oxoglutarate aminotransferase, no gene assigned.
- 2-oxo-3-phenylpropanoate: C9H7O3 => enol-phenylpyruvate: C9H7O3 in the CCO-CYTOSOL. Phenylpyruvate keto-enol-isomerase, no gene assigned.